Organism: Escherichia coli K-12 MG1655
Source: ECMDB

Pathway: phospholipid biosynthesis I (18:1(11z)/18:1(11z)) (PW000869)